# Pentose and glucuronate interconversions - Streptococcus pyogenes M1 476 (serotype M1)
KEGG pathway spym00040
Organism: Streptococcus pyogenes M1 476 (serotype M1) (Prokaryotes > Bacteria > Bacilli > Streptococcus)
Derived from the reference map by orthology, which does not show that the pathway is active here.
Only part of this genome's gene assignments is listed here.
Class: Metabolism > Carbohydrate metabolism

## Reactions
* UDP-glucose <=> UDP-glucuronate. UDP-glucose + H2O + 2 NAD+ <=> UDP-glucuronate + 2 NADH + 2 H+ (R00286, EC 1.1.1.22). Catalysed by UDPglucose 6-dehydrogenase: M1GAS476_0508, hasB (M1GAS476_1902).
* D-Glucose 1-phosphate => UDP-glucose. UTP + D-Glucose 1-phosphate <=> Diphosphate + UDP-glucose (R00289, EC 2.7.7.9). Catalysed by UTP--glucose-1-phosphate uridylyltransferase: hasC.2 (M1GAS476_1762), hasC (M1GAS476_1905).
* 3-Dehydro-L-gulonate 6-phosphate => L-Xylulose 5-phosphate. 3-Dehydro-L-gulonate 6-phosphate + H+ <=> L-Xylulose 5-phosphate + CO2 (R07125, EC 4.1.1.85). Catalysed by 3-dehydro-L-gulonate-6-phosphate decarboxylase: ulaD (M1GAS476_0191).
* D-Ribulose 5-phosphate <=> D-Xylulose 5-phosphate (R01529, EC 5.1.3.1). Catalysed by ribulose-phosphate 3-epimerase: rp (M1GAS476_1732).
* L-Ribulose 5-phosphate <=> L-Xylulose 5-phosphate (R03244, EC 5.1.3.22). Catalysed by L-ribulose-5-phosphate 3-epimerase: ulaD (M1GAS476_0192).
* L-Ribulose 5-phosphate <=> D-Xylulose 5-phosphate (R05850, EC 5.1.3.4). Catalysed by L-ribulose-5-phosphate 4-epimerase: araD (M1GAS476_0193).
